Exchange and demand reactions in Loigolactobacillus coryniformis subsp. torquens DSM 20004 = KCTC 3535
Subsystem of Lactobacillus coryniformis subsp. torquens DSM 20004 = KCTC 3535 (Tjmoutinho/Lactobacillus), a genome-scale metabolic model of Loigolactobacillus coryniformis subsp. torquens DSM 20004 = KCTC 3535. It holds 100 reactions.

Boundary reactions, extracellular, both ways: H+; L-methionine R-oxide; Pb; Glycine; L-alanylglycine; ala-L-Thr-L; ala-L-glu-L; Salicin; Cd2+; GLUM; D-Fructose; H2O; Cu2+; Glycerol-3-phosphate; D-Mannitol; Cys-Gly; NH3; hexanesulfonate; Maltose; Glycerol; Gly-Met; Phosphate; L-Methionine; Choline sulfate; Zn2+; Choline; ala-L-asp-L; Sucrose; ethanesulfonate; Dulcose; Taurine; Gly-Phe; D-Serine; L-Serine; Xylose; D-Methionine; L-Aspartate; N-Acetyl-D-glucosamine; Butyro-betaine; Gly-Cys; Ursin; XAN; Gly-Gln; Riboflavin; L-Cysteine; Sorbitol; D-Alanine; Mg; D-Mannose; Isethionate; butanesulfonate; L-Lysine; BET; Gly-Tyr; fe3; Na+; Mn2+; Co2+; ARSENOBETAINE; L-Methionine S-oxide; Hg2+; Ala-Leu; L-Cysteate; gly-asp-L; D-Glucose; MOPS; TRHL; L-Glutamate; HYXN; crotonobetaine; Sulfoacetate; gly-pro-L; Gly-Leu; BIOT; O2; gly-glu-L; methanesulfonate; Ala-Gln; Uracil; met-L-ala-L; gly-asn-L; K+; Ala-His; CELB; CO2; Heme; Sulfate; Menaquinone 7; Thiamin; L-Isoleucine; PAN; Nicotinamide ribonucleotide; L-Tryptophan; Folate; Lanosterol; ocdca; Ca2+; Cl-; Spermidine.
Boundary reactions, cytosol, both ways: Biomass.